One subsystem of allOutput (diCenzo-GC/S_meliloti_pSymA_swapping), a genome-scale metabolic model of an organism or community that the file does not name: 43 reactions and 31 genes.
The model file names no subsystems; reactions are grouped by the subsystem or pathway that their identifiers have in BiGG, VMH, KEGG or MetaCyc, so a group may be only a fragment of its pathway.

- 2 5-Aminolevulinate => 2 H2O + H+ + Porphobilinogen in the cytosol. 5-Aminolevulinate hydro-lyase(adding 5-aminolevulinate and (EC 4.2.1.24), encoded by smc01766 or (smc01766).
- H2O + 4 Porphobilinogen => 4 NH3 + Hydroxymethylbilane in the cytosol. Porphobilinogen ammonia-lyase (polymerizing) (EC 2.5.1.61, 4.3.1.8), encoded by smc03231 or (smc03231).
- Hydroxymethylbilane <=> H2O + UroporphyrinogenIII in the cytosol. Hydroxymethylbilane hydro-lyase(cyclizing) (EC 4.2.1.75), encoded by smc03232 or (smc03232).
- 2 S-Adenosyl-L-methionine + UroporphyrinogenIII <=> 2 H+ + 2 S-Adenosyl-homocysteine + Precorrin 2 in the cytosol. S-Adenosyl-L-methionine:uroporphyrin-III C-methyltransferase (EC 2.1.1.107), encoded by (smc01053 or Annotation_Ak83.CDS.2771 or smc04284) or ((smc01053 or smc04284)).
- H+ + S-Adenosyl-L-methionine + Precorrin 2 <=> S-Adenosyl-homocysteine + Precorrin 3A in the cytosol. S-Adenosyl-L-methionine:precorrin-4 C20-methyltransferase (EC 2.1.1.130), encoded by smc03191 or (smc03191).
- 2 S-Adenosyl-L-methionine + Precorrin 6B <=> 2 H+ + CO2 + 2 S-Adenosyl-homocysteine + Precorrin 8 in the cytosol. S-Adenosyl-L-methionine:1-precorrin-6Y C5,15-methyltransferase (EC 2.1.1.132), encoded by (smc03188 or smc03188) or (smc03188 or smc03188).
- S-Adenosyl-L-methionine + Precorrin 3B <=> 2 H+ + S-Adenosyl-homocysteine + Precorrin 4 in the cytosol. S-Adenosyl-L-methionine:precorrin-3B C17-methyltransferase (EC 2.1.1.131), encoded by (smc04285 or smc03190) or (smc04285 or smc03190).
- S-Adenosyl-L-methionine + Precorrin 4 <=> H+ + S-Adenosyl-homocysteine + Precorrin 5 in the cytosol. S-adenosyl-L-methionine:precorrin-4 C11 methyltransferase (EC 2.1.1.133), encoded by smc03187 or (smc03187).
- H2O + S-Adenosyl-L-methionine + Precorrin 5 <=> 2 H+ + S-Adenosyl-homocysteine + Acetate + Precorrin 6A in the cytosol. Precorrin 5 <=> Precorrin 6X (EC 2.1.1.152), encoded by smc03194 or (smc03194).
- S-Adenosyl-L-methionine + Cobalt-precorrin 3 <=> H+ + S-Adenosyl-homocysteine + Cobalt-precorrin 4 in the cytosol. precorrin-3B C17-methyltransferase (EC 2.1.1.131), encoded by (smc04285 or smc03190) or (smc04285 or smc03190).
- S-Adenosyl-L-methionine + Cobalt-precorrin 4 <=> S-Adenosyl-homocysteine + Cobalt-precorrin 5 in the cytosol. cobalt-precorrin-4 methyltransferase (EC 2.1.1.133), encoded by smc03187 or (smc03187).
- S-Adenosyl-L-methionine + Cobalt-precorrin 6B <=> H+ + S-Adenosyl-homocysteine + Cobalt-precorrin 7 in the cytosol. rxn07588 (EC 2.1.1.-, 2.1.1.132), encoded by smc03188 or smc03188.
- S-Adenosyl-L-methionine + Cobalt-precorrin 7 <=> CO2 + S-Adenosyl-homocysteine + Cobalt-precorrin 8 in the cytosol. rxn07589 (EC 2.1.1.196), encoded by smc03188 or smc03188.
- Cobalt-precorrin 8 <=> Cobyrinate in the cytosol. precorrin-8X methylmutase (EC 5.4.1.2, 5.4.99.60), encoded by smc03192 or (smc03192).
- 2 H2O + 2 ATP + 2 L-Glutamine + Cobyrinate <=> 2 H+ + 2 Phosphate + 2 ADP + 2 L-Glutamate + Cob(II)yrinate diamide in the cytosol. rxn06979 (EC 6.3.5.11), encoded by smc04282 or smc04282.
- 4 H2O + 4 ATP + 4 L-Glutamine + Adenosyl cobyrinate diamide <=> 4 H+ + 4 Phosphate + 4 ADP + 4 L-Glutamate + Adenosylcobyric acid in the cytosol. adenosylcobyric acid synthase (glutamine-hydrolysing) (EC 6.3.5.10), encoded by smc04309 or smc04309.
- ATP + Adenosylcobyric acid + (R)-1-Aminopropan-2-yl phosphate <=> 2 H+ + Phosphate + ADP + Adenosyl cobinamide phosphate in the cytosol. adenosylcobyric acid:(R)-1-aminopropan-2-yl phosphate ligase (EC 6.3.1.10), encoded by smc04279 or smc04279.
- ATP + Adenosyl cobinamide <=> H+ + ADP + Adenosyl cobinamide phosphate in the cytosol. Adenosyl cobinamide kinase (EC 2.7.1.156), encoded by smc04305 or (smc04305).
- H+ + GTP + Adenosyl cobinamide phosphate <=> PPi + Adenosylcobinamide-GDP in the cytosol. Adenosyl cobinamide phosphate guanyltransferase (EC 2.7.7.62), encoded by smc04305 or (smc04305).
- alpha-Ribazole + Adenosylcobinamide-GDP <=> Calomide + GMP in the cytosol. Adenosylcobalamin 5'-phosphate synthase (EC 2.7.8.26), encoded by smc04215 or smc04215.
- ATP + Cbl <=> Calomide + Triphosphate in the cytosol. cob(I)alamin adenosyltransferase (EC 2.5.1.17), encoded by (smc04302 or smc00731) or ((smc04302 or smc00731)).
- ATP + Cob(I)yrinate diamide <=> Triphosphate + Adenosyl cobyrinate diamide in the cytosol. ATP:cob(I)yrinic acid-a,c-diamide Cobeta-adenosyltransferase (EC 2.5.1.17), encoded by (smc04302 or smc00731) or ((smc04302 or smc00731)).
- ATP + Cobinamide <=> Triphosphate + Adenosyl cobinamide in the cytosol. ATP:cobinamide Cobeta-adenosyltransferase (EC 2.5.1.17), encoded by (smc04302 or smc00731) or ((smc04302 or smc00731)).
- GTP + Adenosyl cobinamide <=> H+ + GDP + Adenosyl cobinamide phosphate in the cytosol. rxn04413 (EC 2.7.1.156), encoded by smc04305 or (smc04305).
- ATP + Adenosylcobyric acid + 1-Aminopropan-2-ol <=> H+ + Phosphate + ADP + Adenosyl cobinamide in the cytosol. adenosylcobyric acid:(R)-1-aminopropan-2-ol ligase (ADP-forming) (EC 6.3.1.10), encoded by smc04279 or smc04279.
- Co2+ + H2O + ATP + Hydrogenobyrinate diamide <=> 2 H+ + Phosphate + ADP + Cob(II)yrinate diamide in the cytosol. cobaltochelatase (EC 6.6.1.2), encoded by (smc00701 or smc00700) or ((smc00701 or smc00700)).
- FMNH2 + 2 Cob(II)yrinate diamide <=> 2 H+ + FMN + 2 Cob(I)yrinate diamide in the cytosol. cob(II)yrinic acid-a,c-diamide:FMN oxidoreductase (EC 1.16.8.1), encoded by smc00166 or (smc00166).
- H2O + Cobalt-precorrin 5 <=> H+ + Acetaldehyde + Cobalt-precorrin 5B in the cytosol. rxn07586 (EC 3.7.1.12), encoded by smc04285 or smc04285.
- NADP + Precorrin 6B <=> NADPH + H+ + Precorrin 6A in the cytosol. precorrin-6Y:NADP+ oxidoreductase (EC 1.3.1.54), encoded by smc03189 or smc03189.
- H+ + Precorrin 8 <=> Hydrogenobyrinate in the cytosol. Precorrin 8X 11,12-methylmutase (EC 5.4.1.2, 5.4.99.61), encoded by smc03192 or (smc03192).
- NAD + Precorrin 2 <=> NADH + H+ + Sirohydrochlorin in the cytosol. S-Adenosyl-L-methionine:uroporphyrin-III C-methyltransferase (EC 1.3.1.76), encoded by ((smc01053 or Annotation_Ak83.CDS.2771 or smc04284) or (smc01053 or Annotation_Ak83.CDS.2771)) or (((smc01053 or smc04284) or (smc01053))).
- 2 H+ + Siroheme <=> Fe2+ + Sirohydrochlorin in the cytosol. S-Adenosyl-L-methionine:uroporphyrin-III C-methyltransferase (EC 4.99.1.4), encoded by (smc01053 or Annotation_Ak83.CDS.2771) or ((smc01053)).
- Fe2+ + Protoporphyrin <=> 2 H+ + Heme in the cytosol. Protoporphyrin ferro-lyase (EC 4.99.1.1), encoded by smc04019 or (smc04019).
- H2O + Heme + Farnesyldiphosphate <=> PPi + hemeO in the cytosol. Heme O synthase (EC 2.5.1.-), encoded by smc00450 or (smc00450).
- 4 H+ + UroporphyrinogenIII <=> 4 CO2 + CoproporphyrinogenIII in the cytosol. Uroporphyrinogen-III carboxy-lyase (EC 4.1.1.37), encoded by smc02794 or (smc02794).
- 2 H+ + O2 + CoproporphyrinogenIII <=> 2 H2O + 2 CO2 + ProtoporphyrinogenIX in the cytosol. Coproporphyrinogen:oxygen oxidoreductase(decarboxylating) (EC 1.3.3.3), encoded by smc00180 or (smc00180).
- 3 O2 + 2 ProtoporphyrinogenIX => 6 H2O + 2 Protoporphyrin in the cytosol. Protoporphyrinogen-IX:oxygen oxidoreductase (EC 1.3.3.4), encoded by unknown gene.
- Nicotinate ribonucleotide + Dimethylbenzimidazole <=> H+ + Niacin + alpha-Ribazole 5'-phosphate in the cytosol. Nicotinate-nucleotide:dimethylbenzimidazole (EC 2.4.2.21), encoded by smc04214 or (smc04214).
- H2O + alpha-Ribazole 5'-phosphate => H+ + Phosphate + alpha-Ribazole in the cytosol. alpha-ribazole 5-phosphate phosphatase (EC 3.1.3.73), encoded by unknown gene.
- 4 H+ + UroporphyrinogenI <=> 4 CO2 + CoproporphyrinogenI in the cytosol. Uroporphyrinogen I carboxy-lyase (EC 4.1.1.37), encoded by smc02794 or (smc02794).
- NADPH + H+ + Cobalt-precorrin 6 <=> NADP + Cobalt-precorrin 6B in the cytosol. precorrin-6A reductase (EC 1.3.1.54), encoded by smc03189 or smc03189.
- H+ + L-Threonine phosphate => CO2 + (R)-1-Aminopropan-2-yl phosphate in the cytosol. L-threonine-O-3-phosphate carboxy-lyase (EC 4.1.1.81), encoded by smc04281 or (smc04281).
- tRNA-Glu + H+ + ATP + L-Glutamine => PPi + AMP + L-Glutamyl-tRNA-Glu in the cytosol. L-Glutamyl-tRNA(Glu) synthetase (EC 6.1.1.17, 6.1.1.24), encoded by smc03172 or smc03172.

Subsystem: Porphyrin and chlorophyll metabolism